# Cardiolipin Biosynthesis CL(i-12:0/a-15:0/18:2(9Z,11Z)/i-12:0) (SMP0049773, PW050681)

Organism: Homo sapiens
Category: Disease

## Steps
1. NADH + Dihydroxyacetone phosphate + Hydrogen Ion => NAD + Glycerol 3-phosphate; enzyme: Glycerol-3-phosphate dehydrogenase [NAD(+)], cytoplasmic (GPD1)
2. Isododecanoyl-CoA + Glycerol 3-phosphate => Coenzyme A + LPA(i-12:0/0:0); enzyme: Glycerol-3-phosphate acyltransferase 1, mitochondrial (GPAM)
3. LPA(i-12:0/0:0) + Anteisopentadecanoyl-CoA => Coenzyme A + PA(i-12:0/a-15:0); enzyme: 1-acyl-sn-glycerol-3-phosphate acyltransferase epsilon (AGPAT5)
4. Cytidine triphosphate + PA(i-12:0/a-15:0) => CDP-DG(i-12:0/a-15:0) + Pyrophosphate; enzyme: Phosphatidate cytidylyltransferase 2 (CDS2); EC 2.7.7.41
5. CDP-DG(i-12:0/a-15:0) + Glycerol 3-phosphate => Cytidine monophosphate + PGP(i-12:0/a-15:0); enzyme: CDP-diacylglycerol--glycerol-3-phosphate 3-phosphatidyltransferase, mitochondrial (PGS1); EC 2.7.8.5
6. Water + PGP(i-12:0/a-15:0) => PG(i-12:0/a-15:0) + Phosphate; enzyme: Phosphatidylglycerophosphatase and protein-tyrosine phosphatase 1 (PTPMT1)
7. CDP-DG(18:2(9Z,11Z)/i-12:0) + PG(i-12:0/a-15:0) => Cytidine monophosphate + CL(i-12:0/a-15:0/18:2(9Z,11Z)/i-12:0); enzyme: Cardiolipin synthase (CRLS1)

## Linked pathways
Glycolysis via Dihydroxyacetone phosphate

## Proteins
Phosphatidate cytidylyltransferase 2 (CDS2, O95674); Cardiolipin synthase (CRLS1, Q9UJA2); CDP-diacylglycerol--glycerol-3-phosphate 3-phosphatidyltransferase, mitochondrial (PGS1, Q32NB8); Glycerol-3-phosphate acyltransferase 1, mitochondrial (GPAM, Q9HCL2); Glycerol-3-phosphate dehydrogenase [NAD(+)], cytoplasmic (GPD1, P21695); Phosphatidylglycerophosphatase and protein-tyrosine phosphatase 1 (PTPMT1, Q8WUK0); 1-acyl-sn-glycerol-3-phosphate acyltransferase epsilon (AGPAT5, Q9NUQ2)

## Metabolites
Anteisopentadecanoyl-CoA; CDP-DG(18:2(9Z,11Z)/i-12:0); CDP-DG(i-12:0/a-15:0); CL(i-12:0/a-15:0/18:2(9Z,11Z)/i-12:0); Coenzyme A; Cytidine monophosphate; Cytidine triphosphate; Dihydroxyacetone phosphate; Glycerol 3-phosphate; Hydrogen Ion; Isododecanoyl-CoA; LPA(i-12:0/0:0); NAD; NADH; PA(i-12:0/a-15:0); PG(i-12:0/a-15:0); PGP(i-12:0/a-15:0); Phosphate; Pyrophosphate; Water

## Description
Cardiolipin (CL) is an important component of the inner mitochondrial membrane where it constitutes about 20% of the total lipid composition. It is essential for the optimal function of numerous enzymes that are involved in mitochondrial energy metabolism. (Wikipedia) Cardiolipin biosynthesis occurs mainly in the mitochondria, but there also exists an alternative synthesis route for CDP-diacylglycerol that takes place in the endoplasmic reticulum. This second route may supplement this pathway. All membrane-localized enzymes are coloured dark green in the image. First, dihydroxyacetone phosphate (or glycerone phosphate) from glycolysis is used by the cytosolic enzyme glycerol-3-phosphate dehydrogenase [NAD(+)] to synthesize sn-glycerol 3-phosphate. Second, the mitochondrial outer membrane enzyme glycerol-3-phosphate acyltransferase esterifies an acyl-group to the sn-1 position of sn-glycerol 3-phosphate to form 1-acyl-sn-glycerol 3-phosphate (lysophosphatidic acid or LPA). Third, the enzyme 1-acyl-sn-glycerol-3-phosphate acyltransferase converts LPA into phosphatidic acid (PA or 1,2-diacyl-sn-glycerol 3-phosphate) by esterifying an acyl-group to the sn-2 position of the glycerol backbone. PA is then transferred to the inner mitochondrial membrane to continue cardiolipin synthesis. Fourth, magnesium-dependent phosphatidate cytidylyltransferase catalyzes the conversion of PA into CDP-diacylglycerol. Fifth, CDP-diacylglycerol--glycerol-3-phosphate 3-phosphatidyltransferase synthesizes phosphatidylglycerophosphate (PGP). Sixth, phosphatidylglycerophosphatase and protein-tyrosine phosphatase dephosphorylates PGP to form phosphatidylglycerol (PG). Last, cardiolipin synthase catalyzes the synthesis of cardiolipin by transferring a phosphatidyl group from a second CDP-diacylglycerol to PG. It requires a divalent metal cation cofactor. Newly synthesized cardiolipins undergo remodeling, a process carried out by the enzyme tafazzin. A mutated tafazzin gene disrupts this post-synthetic remodeling and causes Barth syndrome (BTHS), an X-linked human disease (PMID: 16973164). BTHS patients seem to lack acyl specificity and consequently, many potential cardiolipin species can exist (PMID: 16226238).

## References
PMID 16678169, PMID 21173190, PMID 22409430, PMID 18238778, PMID 16460752, PMID 24549054, PMID 7772607, PMID 14702039, PMID 17974005